ecModel_batch (SysBioChalmers/EnzymeConstrained_humanModels): Beta oxidation of di-unsaturated fatty acids (n-6) (peroxisomal)
Organism: Homo sapiens
29 reactions and 11 genes.

1. (arm) (arm_HMR_3301)
   linoleoyl-CoA + O2 => pmet_HMR_3301  (peroxisome)
   Genes: ACOX3 or ACOX1

2. (No1) (HMR_3301No1)
   12.8601 prot_O15254 [extracellular] + pmet_HMR_3301 [peroxisome] => H2O2 [peroxisome] + trans,cis,cis-2,9,12-octadecatrienoyl-CoA [peroxisome]
   Genes: ACOX3

3. (No1) (HMR_3302No1)
   H2O [peroxisome] + trans,cis,cis-2,9,12-octadecatrienoyl-CoA [peroxisome] + 1.5288e-07 prot_P40939 [extracellular] + 1.5288e-07 prot_Q08426 [extracellular] + 1.5288e-07 prot_O75521 [extracellular] + 1.5288e-07 prot_P42126 [extracellular] => (3S)-3-hydroxylinoleoyl-CoA [peroxisome]
   Genes: HADHA and EHHADH and ECI1 and ECI2

4. (No1) (HMR_3304No1)
   (3S)-3-hydroxylinoleoyl-CoA [peroxisome] + NAD+ [peroxisome] + 1.5288e-07 prot_Q08426 [extracellular] + 1.5288e-07 prot_P09110 [extracellular] + 1.5288e-07 prot_P51659 [extracellular] => 3-oxolinoleoyl-CoA [peroxisome] + H+ [peroxisome] + NADH [peroxisome]
   Genes: ACAA1 and EHHADH and HSD17B4

5. (No1) (HMR_3305No1)
   3-oxolinoleoyl-CoA [peroxisome] + CoA [peroxisome] + 1.8769e-05 prot_P09110 [extracellular] + 1.8769e-05 prot_Q9ULV0 [extracellular] => acetyl-CoA [peroxisome] + cis,cis-palmito-7,10-dienoyl-CoA [peroxisome]
   Genes: ACAA1 and MYO5B

6. (arm) (arm_HMR_3306)
   cis,cis-palmito-7,10-dienoyl-CoA + O2 => pmet_HMR_3306  (peroxisome)
   Genes: ACOX3 or ACOX1

7. (No1) (HMR_3306No1)
   12.8601 prot_O15254 [extracellular] + pmet_HMR_3306 [peroxisome] => H2O2 [peroxisome] + trans,cis,cis-2,7,10-hexadecatrienoyl-CoA [peroxisome]
   Genes: ACOX3

8. (No1) (HMR_3307No1)
   H2O [peroxisome] + trans,cis,cis-2,7,10-hexadecatrienoyl-CoA [peroxisome] + 1.5288e-07 prot_P40939 [extracellular] + 1.5288e-07 prot_Q08426 [extracellular] + 1.5288e-07 prot_O75521 [extracellular] + 1.5288e-07 prot_P42126 [extracellular] => (3S)-3-hydroxy-cis,cis-palmito-7,10-dienoyl-CoA [peroxisome]
   Genes: HADHA and EHHADH and ECI1 and ECI2

9. (No1) (HMR_3309No1)
   (3S)-3-hydroxy-cis,cis-palmito-7,10-dienoyl-CoA [peroxisome] + NAD+ [peroxisome] + 1.5288e-07 prot_Q08426 [extracellular] + 1.5288e-07 prot_P09110 [extracellular] + 1.5288e-07 prot_P51659 [extracellular] => 3-oxo-cis,cis-7,10-hexadecadienoyl-CoA [peroxisome] + H+ [peroxisome] + NADH [peroxisome]
   Genes: ACAA1 and EHHADH and HSD17B4

10. (No1) (HMR_3310No1)
   3-oxo-cis,cis-7,10-hexadecadienoyl-CoA [peroxisome] + CoA [peroxisome] + 1.8769e-05 prot_P09110 [extracellular] + 1.8769e-05 prot_Q9ULV0 [extracellular] => acetyl-CoA [peroxisome] + cis,cis-myristo-5,8-dienoyl-CoA [peroxisome]
   Genes: ACAA1 and MYO5B

11. (arm) (arm_HMR_3311)
   cis,cis-myristo-5,8-dienoyl-CoA + O2 => pmet_HMR_3311  (peroxisome)
   Genes: ACOX3 or ACOX1

12. (No1) (HMR_3311No1)
   12.8601 prot_O15254 [extracellular] + pmet_HMR_3311 [peroxisome] => H2O2 [peroxisome] + trans-2-cis,cis-5,8-tetradecatrienoyl-CoA [peroxisome]
   Genes: ACOX3

13. (No1) (HMR_3312No1)
   H2O [peroxisome] + trans-2-cis,cis-5,8-tetradecatrienoyl-CoA [peroxisome] + 1.5288e-07 prot_P40939 [extracellular] + 1.5288e-07 prot_Q08426 [extracellular] + 1.5288e-07 prot_O75521 [extracellular] + 1.5288e-07 prot_P42126 [extracellular] => 3(S)-hydroxy-(5Z,8Z)-tetradecadienoyl-CoA [peroxisome]
   Genes: HADHA and EHHADH and ECI1 and ECI2

14. (No1) (HMR_3314No1)
   3(S)-hydroxy-(5Z,8Z)-tetradecadienoyl-CoA [peroxisome] + NAD+ [peroxisome] + 1.5288e-07 prot_Q08426 [extracellular] + 1.5288e-07 prot_P09110 [extracellular] + 1.5288e-07 prot_P51659 [extracellular] => 3-oxo-cis,cis-5,8-tetradecadienoyl-CoA [peroxisome] + H+ [peroxisome] + NADH [peroxisome]
   Genes: ACAA1 and EHHADH and HSD17B4

15. (No1) (HMR_3315No1)
   3-oxo-cis,cis-5,8-tetradecadienoyl-CoA [peroxisome] + CoA [peroxisome] + 1.8769e-05 prot_P09110 [extracellular] + 1.8769e-05 prot_Q9ULV0 [extracellular] => acetyl-CoA [peroxisome] + cis,cis-3,6-dodecadienoyl-CoA [peroxisome]
   Genes: ACAA1 and MYO5B

16. (No1) (HMR_3316No1)
   cis,cis-3,6-dodecadienoyl-CoA [peroxisome] + 1.5288e-07 prot_P40939 [extracellular] + 1.5288e-07 prot_Q08426 [extracellular] + 1.5288e-07 prot_O75521 [extracellular] + 1.5288e-07 prot_P42126 [extracellular] => trans,cis-lauro-2,6-dienoyl-CoA [peroxisome]
   Genes: HADHA and EHHADH and ECI1 and ECI2

17. (No1) (HMR_3317No1)
   H2O [peroxisome] + trans,cis-lauro-2,6-dienoyl-CoA [peroxisome] + 1.5288e-07 prot_P40939 [extracellular] + 1.5288e-07 prot_Q08426 [extracellular] + 1.5288e-07 prot_O75521 [extracellular] + 1.5288e-07 prot_P42126 [extracellular] => (3S)-3-hydroxydodec-cis-6-enoyl-CoA [peroxisome]
   Genes: HADHA and EHHADH and ECI1 and ECI2

18. (No1) (HMR_3319No1)
   (3S)-3-hydroxydodec-cis-6-enoyl-CoA [peroxisome] + NAD+ [peroxisome] + 1.5288e-07 prot_Q08426 [extracellular] + 1.5288e-07 prot_P09110 [extracellular] + 1.5288e-07 prot_P51659 [extracellular] => 3-oxolaur-6-cis-enoyl-CoA [peroxisome] + H+ [peroxisome] + NADH [peroxisome]
   Genes: ACAA1 and EHHADH and HSD17B4

19. (No2) (HMR_3311No2)
   12.8601 prot_Q15067 [extracellular] + pmet_HMR_3311 [peroxisome] => H2O2 [peroxisome] + trans-2-cis,cis-5,8-tetradecatrienoyl-CoA [peroxisome]
   Genes: ACOX1

20. (No2) (HMR_3306No2)
   12.8601 prot_Q15067 [extracellular] + pmet_HMR_3306 [peroxisome] => H2O2 [peroxisome] + trans,cis,cis-2,7,10-hexadecatrienoyl-CoA [peroxisome]
   Genes: ACOX1

21. (No2) (HMR_3301No2)
   12.8601 prot_Q15067 [extracellular] + pmet_HMR_3301 [peroxisome] => H2O2 [peroxisome] + trans,cis,cis-2,9,12-octadecatrienoyl-CoA [peroxisome]
   Genes: ACOX1

22. (arm) (arm_HMR_3321)
   4-cis-decenoyl-CoA => pmet_HMR_3321  (peroxisome)
   Genes: ACOX3 or ACOX1

23. (No1) (HMR_3321No1)
   12.8601 prot_O15254 [extracellular] + pmet_HMR_3321 [peroxisome] => 2-trans-4-cis-decadienoyl-CoA [peroxisome] + 2 H+ [peroxisome]
   Genes: ACOX3

24. (arm) (arm_HMR_3322)
   2-trans-4-cis-decadienoyl-CoA + H+ + NADH => pmet_HMR_3322  (peroxisome)
   Genes: DECR1 or DECR2

25. (No1) (HMR_3322No1)
   6.4094e-05 prot_Q16698 [extracellular] + pmet_HMR_3322 [peroxisome] => NAD+ [peroxisome] + trans-3-decenoyl-CoA [peroxisome]
   Genes: DECR1

26. (reversible) (No1) (HMR_3323_REVNo1)
   trans-3-decenoyl-CoA [peroxisome] + 1.5288e-07 prot_P40939 [extracellular] + 1.5288e-07 prot_Q08426 [extracellular] + 1.5288e-07 prot_O75521 [extracellular] + 1.5288e-07 prot_P42126 [extracellular] => (2E)-decenoyl-CoA [peroxisome]
   Genes: HADHA and EHHADH and ECI1 and ECI2

27. (No1) (HMR_3323No1)
   (2E)-decenoyl-CoA [peroxisome] + 1.5288e-07 prot_P40939 [extracellular] + 1.5288e-07 prot_Q08426 [extracellular] + 1.5288e-07 prot_O75521 [extracellular] + 1.5288e-07 prot_P42126 [extracellular] => trans-3-decenoyl-CoA [peroxisome]
   Genes: HADHA and EHHADH and ECI1 and ECI2

28. (No2) (HMR_3322No2)
   6.4094e-05 prot_Q9NUI1 [extracellular] + pmet_HMR_3322 [peroxisome] => NAD+ [peroxisome] + trans-3-decenoyl-CoA [peroxisome]
   Genes: DECR2

29. (No2) (HMR_3321No2)
   12.8601 prot_Q15067 [extracellular] + pmet_HMR_3321 [peroxisome] => 2-trans-4-cis-decadienoyl-CoA [peroxisome] + 2 H+ [peroxisome]
   Genes: ACOX1